One subsystem of EMBL GEMs Sutterella wadsworthensis HGA0223, a genome-scale metabolic model of Sutterella wadsworthensis HGA0223: 44 reactions and 21 genes.
The model file names no subsystems; reactions are grouped by the subsystem or pathway that their identifiers have in BiGG, VMH, KEGG or MetaCyc, so a group may be only a fragment of its pathway.

1. Acetaldehyde reversible transport
   Acetaldehyde [extracellular space] ⇌ Acetaldehyde [cytosol]
   Genes: none (spontaneous)

2. L alanine reversible transport via proton symport
   L-Alanine [extracellular space] + H+ [extracellular space] ⇌ L-Alanine [cytosol] + H+ [cytosol]
   Genes: WP_016474745.1 or WP_016474854.1

3. Alanine-Sodium symporter
   L-Alanine [extracellular space] + Sodium [extracellular space] → L-Alanine [cytosol] + Sodium [cytosol]
   Genes: WP_016474854.1

4. L arganine reversible transport via proton symport
   L-Arginine [extracellular space] + H+ [extracellular space] → L-Arginine [cytosol] + H+ [cytosol]
   Genes: WP_016473731.1

5. Aspartate transport via proton symport (2 H)
   L-Aspartate [extracellular space] + 2 H+ [extracellular space] → L-Aspartate [cytosol] + 2 H+ [cytosol]
   Genes: WP_016474120.1

6. L-asparate transport via proton symport (3 H)
   L-Aspartate [extracellular space] + 3 H+ [extracellular space] → L-Aspartate [cytosol] + 3 H+ [cytosol]
   Genes: I6J16_RS11780 [WP_005429595_1] or WP_016474971.1

7. Benzoate transport (diffusion)
   Benzoate [extracellular space] ⇌ Benzoate [cytosol]
   Genes: none (spontaneous)

8. Lysine/Cadaverine antiporter
   1,5-Diaminopentane [cytosol] + H+ [extracellular space] + L-Lysine [extracellular space] → H+ [cytosol] + L-Lysine [cytosol] + 1,5-Diaminopentane [extracellular space]
   Genes: WP_016474886.1

9. Choline transport via proton symport
   Choline [extracellular space] + H+ [extracellular space] ⇌ Choline [cytosol] + H+ [cytosol]
   Genes: I6J16_RS03095 [WP_016474620_1]

10. CO2 transporter via diffusion
   CO2 [extracellular space] ⇌ CO2 [cytosol]
   Genes: none (spontaneous)

11. Deoxyadenosine transport in via proton symport
   Deoxyadenosine [extracellular space] + H+ [extracellular space] → Deoxyadenosine [cytosol] + H+ [cytosol]
   Genes: WP_016475014.1

12. Ethanolamine transport via diffusion  extracellular
   Ethanolamine [extracellular space] ⇌ Ethanolamine [cytosol]

13. Fumarate transport via proton symport (2 H)
   Fumarate [extracellular space] + 2 H+ [extracellular space] → Fumarate [cytosol] + 2 H+ [cytosol]
   Genes: WP_016474120.1

14. Fumarate transport via proton symport (3 H)
   Fumarate [extracellular space] + 3 H+ [extracellular space] → Fumarate [cytosol] + 3 H+ [cytosol]
   Genes: I6J16_RS11780 [WP_005429595_1] or WP_016474347.1 or WP_016474971.1

15. Glycolate transport via proton symport, reversible
   Glycolate [extracellular space] + H+ [extracellular space] ⇌ Glycolate [cytosol] + H+ [cytosol]

16. Guanosine transport in via proton symport
   Guanosine [extracellular space] + H+ [extracellular space] → Guanosine [cytosol] + H+ [cytosol]
   Genes: WP_016475014.1

17. H2O transport via diffusion
   H2O [extracellular space] ⇌ H2O [cytosol]
   Genes: none (spontaneous)

18. H2St
   Hydrogen sulfide [extracellular space] ⇌ Hydrogen sulfide [cytosol]
   Genes: none (spontaneous)

19. Potassium reversible transport  via proton symport
   H+ [extracellular space] + Potassium [extracellular space] → H+ [cytosol] + Potassium [cytosol]
   Genes: WP_016475283.1

20. L lysine reversible transport via proton symport
   H+ [extracellular space] + L-Lysine [extracellular space] → H+ [cytosol] + L-Lysine [cytosol]
   Genes: WP_016473731.1

21. Malate transport via proton symport (2 H)
   2 H+ [extracellular space] + L-Malate [extracellular space] → 2 H+ [cytosol] + L-Malate [cytosol]
   Genes: WP_016474120.1

22. Alpha ketoglutaratemalate transporter
   2-Oxoglutarate [cytosol] + L-Malate [extracellular space] ⇌ L-Malate [cytosol] + 2-Oxoglutarate [extracellular space]
   Genes: I6J16_RS06515 [WP_016474027_1]

23. 2 oxoglutarate reversible transport via symport
   2-Oxoglutarate [extracellular space] + H+ [extracellular space] ⇌ 2-Oxoglutarate [cytosol] + H+ [cytosol]
   Genes: I6J16_RS06515 [WP_016474027_1]

24. Malate transport via proton symport (3 H)
   3 H+ [extracellular space] + L-Malate [extracellular space] → 3 H+ [cytosol] + L-Malate [cytosol]
   Genes: I6J16_RS11780 [WP_005429595_1] or WP_016474971.1

25. Ammonia reversible transport
   Ammonium [extracellular space] ⇌ Ammonium [cytosol]
   Genes: none (spontaneous)

26. NMN transport via NMN glycohydrolase, EC 3.2.2.14
   H2O [cytosol] + NMN [extracellular space] → H+ [cytosol] + Nicotinamide [cytosol] + Alpha-D-Ribose 5-phosphate [cytosol]

27. NO transport (diffusion)
   Nitric oxide [extracellular space] ⇌ Nitric oxide [cytosol]

28. O2 transport  diffusion
   O2 [extracellular space] ⇌ O2 [cytosol]
   Genes: none (spontaneous)

29. Phosphate reversible transport via symport
   H+ [extracellular space] + Phosphate [extracellular space] ⇌ H+ [cytosol] + Phosphate [cytosol]
   Genes: WP_016473782.1

30. Pantothenate sodium symporter
   Sodium [extracellular space] + (R)-Pantothenate [extracellular space] ⇌ Sodium [cytosol] + (R)-Pantothenate [cytosol]
   Genes: WP_016473791.1

31. L proline reversible transport via proton symport
   H+ [extracellular space] + L-Proline [extracellular space] ⇌ H+ [cytosol] + L-Proline [cytosol]
   Genes: I6J16_RS04110 [WP_005428985_1] or I6J16_RS10365 [WP_016475326_1]

32. Na+/Proline-L symporter
   Sodium [extracellular space] + L-Proline [extracellular space] → Sodium [cytosol] + L-Proline [cytosol]
   Genes: WP_016474980.1

33. Putrescine/ornithine antiporter
   Ornithine [cytosol] + Putrescine [extracellular space] ⇌ Putrescine [cytosol] + Ornithine [extracellular space]
   Genes: I6J16_RS06690 [WP_016473995_1] or WP_016474891.1

34. Putrescine transport in via proton symport, reversible
   H+ [extracellular space] + Putrescine [extracellular space] → H+ [cytosol] + Putrescine [cytosol]
   Genes: WP_016474891.1

35. Pyridoxine transport via diffusion
   Pyridoxine [extracellular space] ⇌ Pyridoxine [cytosol]

36. L-serine via sodium symport
   Sodium [extracellular space] + L-Serine [extracellular space] → Sodium [cytosol] + L-Serine [cytosol]
   Genes: sstT [WP_005431557_1]

37. Spermidine transport out via proton antiport
   Spermidine [cytosol] + H+ [extracellular space] → H+ [cytosol] + Spermidine [extracellular space]
   Genes: I6J16_RS10185 [WP_005431556_1]

38. Succinate transport via proton symport (2 H)
   2 H+ [extracellular space] + Succinate [extracellular space] → 2 H+ [cytosol] + Succinate [cytosol]
   Genes: WP_016474120.1

39. Succinate transport via proton symport
   H+ [extracellular space] + Succinate [extracellular space] ⇌ H+ [cytosol] + Succinate [cytosol]
   Genes: I6J16_RS06515 [WP_016474027_1] or WP_016474971.1

40. Succintate transport via proton symport (3 H)
   3 H+ [extracellular space] + Succinate [extracellular space] → 3 H+ [cytosol] + Succinate [cytosol]
   Genes: I6J16_RS11780 [WP_005429595_1] or WP_016474971.1

41. Thiamine transport in via proton symport
   H+ [extracellular space] + Thiamin [extracellular space] → H+ [cytosol] + Thiamin [cytosol]

42. L-threonine  via sodium symport
   Sodium [extracellular space] + L-Threonine [extracellular space] → Sodium [cytosol] + L-Threonine [cytosol]
   Genes: sstT [WP_005431557_1]

43. Xanthine reversible transport
   Xanthine [extracellular space] ⇌ Xanthine [cytosol]

44. Xanthosine transport in via proton symport
   H+ [extracellular space] + Xanthosine [extracellular space] ⇌ H+ [cytosol] + Xanthosine [cytosol]
   Genes: WP_016475014.1

Genes: I6J16_RS06515, WP_016474745.1, WP_016474854.1, WP_016473731.1, WP_016474120.1, I6J16_RS11780, WP_016474971.1, WP_016474886.1, I6J16_RS03095, WP_016475014.1, WP_016474347.1, WP_016475283.1, WP_016473782.1, WP_016473791.1, I6J16_RS04110, I6J16_RS10365, WP_016474980.1, I6J16_RS06690, WP_016474891.1, sstT, I6J16_RS10185

Subsystem: Transport, extracellular